One subsystem of ModelinRefCondition_fad_c (bgoli/cbmpy-dev), a genome-scale metabolic model of an organism or community that the file does not name: 6 reactions.
The model file names no subsystems; reactions are grouped by the subsystem or pathway that their identifiers have in BiGG, VMH, KEGG or MetaCyc, so a group may be only a fragment of its pathway.

- H+ + L-Glutamate → CO2 + 4-Aminobutanoate in the cytosol. Glutamate Decarboxylase (EC 4.1.1.15), no gene assigned.
- H2O + NADP+ + L-Glutamate ⇌ H+ + NADPH + 2-Oxoglutarate + Ammonium in the cytosol. glutamate dehydrogenase (NADP) (EC 1.4.1.13, 1.4.1.3, 1.4.1.4), no gene assigned.
- H+ + NADH + 2-Oxoglutarate + L-Glutamine → NAD+ + 2 L-Glutamate in the cytosol. glutamate synthase (NADH2) (EC 1.4.1.14), no gene assigned.
- ATP + L-Glutamate + Ammonium → ADP + H+ + Phosphate + L-Glutamine in the cytosol. glutamine synthetase (EC 6.3.1.2), no gene assigned.
- H2O + L-Glutamine → L-Glutamate + Ammonium in the cytosol. glutaminase (EC 1.4.1.13, 1.4.7.1, 3.5.1.2), no gene assigned.
- ATP + H2O + L-Glutamine + L-Glutamyl-tRNA(Gln) → ADP + H+ + Phosphate + L-Glutamate + L-Glutaminyl-tRNA(Gln) in the cytosol. glutamyl-tRNA(Gln) amidotransferase (EC 6.3.5.7), no gene assigned.

Subsystem: Glutamate metabolism